AGORA2 Streptococcus agalactiae STIR CD 26: Bile acid metabolism
Organism: Streptococcus agalactiae STIR CD 26
3 reactions and 6 genes.

- Glycodeoxycholic Acid + H2O → deoxycholic acid + Glycine + H+ in the extracellular space. Glycodeoxycholate hydrolysis by bile salt hydrolase (EC 3.5.1.24), encoded by QOR44_RS00735 or WP_000143479.1 or WP_001254339.1 or SAG0130_RS110805 or WP_000842266.1.
- 3alpha,7alpha,12alpha,24-Tetrahydroxy-5beta-cholestanoyl-CoA + NAD+ ⇌ 3alpha,7alpha,12alpha-trihydroxy-24-oxo-5beta-cholestan-26-oyl-CoA(4-) + H+ + NADH in the cytosol. rxn03289, encoded by SAG0130_RS114535.
- H2O + Taurodeoxycholic acid → deoxycholic acid + Taurine in the extracellular space. Taurodeoxycholate hydrolysis by bile salt hydrolase (EC 3.5.1.24), encoded by WP_001254339.1 or WP_000842266.1 or SAG0130_RS110805 or WP_000143479.1 or QOR44_RS00735.